Vitamin B2 metabolism in Streptococcus agalactiae STIR CD 17
Subsystem of AGORA2 Streptococcus agalactiae STIR CD 17, a genome-scale metabolic model of Streptococcus agalactiae STIR CD 17, version 2.01. It holds 11 reactions and 9 genes.

reaction | equation | compartment | EC | gene rule | PMID
3,4-Dihydroxy-2-butanone-4-phosphate synthase | D-ribulose 5-phosphate(2-) → 3,4-dihydroxy-2-butanone 4-phosphate + Formate + proton | cytosol | 4.1.99.12 | 1097670.3.1181_6.peg | -
riboflavin synthase | 4-(1-D-Ribitylamino)-5-aminouracil + 3,4-dihydroxy-2-butanone 4-phosphate → 6,7-Dimethyl-8-(1-D-ribityl)lumazine + 2 Water + hydrogenphosphate | cytosol | 2.5.1.9 | 1097670.3.1182_8.peg | -
riboflavin synthase | 2 6,7-Dimethyl-8-(1-D-ribityl)lumazine → 4-(1-D-Ribitylamino)-5-aminouracil + Riboflavin | cytosol | 2.5.1.9 | 1097670.3.1180_10.peg | -
Riboflavin Kinase | ATP + Riboflavin → ADP + FMN + proton | cytosol | 2.7.1.26 | 1097670.3.1325_17_19.peg | -
FMN Adenylyltransferase | ATP + FMN + proton → Flavin adenine dinucleotide oxidized + Diphosphate | cytosol | 2.7.7.2 | 1097670.3.1325_17_19.peg | -
diaminohydroxyphosphoribosylaminopryrimidine deaminase (25drapp) | 2,5-Diamino-6-(ribosylamino)-4-(3H)-pyrimidinone 5-phosphate + Water + proton → 5-Amino-6-(5-phosphoribosylamino)uracil + Ammonium | cytosol | 3.5.4.26 | 1097670.3.1179_2_5.peg | -
5-amino-6-(5-phosphoribosylamino)uracil reductase | 5-Amino-6-(5-phosphoribosylamino)uracil + proton + Nicotinamide adenine dinucleotide phosphate - reduced → 5-Amino-6-(5-phosphoribitylamino)uracil + Nicotinamide adenine dinucleotide phosphate | cytosol | 1.1.1.193 | 1097670.3.1179_2_5.peg | -
pyrimidine phosphatase | 5-Amino-6-(5-phosphoribitylamino)uracil + Water → 4-(1-D-Ribitylamino)-5-aminouracil + hydrogenphosphate | cytosol | 3.1.3.- | - | -
GTP cyclohydrolase II | GTP + 3 Water → 2,5-Diamino-6-hydroxy-4-(5-phosphoribosylamino)-pyrimidine + Formate + 2 proton + Diphosphate | cytosol | 3.5.4.25 | 1097670.3.1181_6.peg | -
diaminohydroxyphosphoribosylaminopyrimidine deaminase | 2,5-Diamino-6-hydroxy-4-(5-phosphoribosylamino)-pyrimidine + Water + proton → 5-Amino-6-(5-phosphoribosylamino)uracil + Ammonium | cytosol | 3.5.4.26 | M3M_RS16220 and M3M_RS16220 | -
GTP diphosphokinase | ATP + GTP → AMP + Guanosine 3-diphosphate 5-triphosphate + proton | cytosol | 2.7.6.5 | M3M_RS16160 or (M3M_RS13245 or M3M_RS14735) | -